Conversion of Succinate to Propanoate (SMP0348419)

Organism: Escherichia coli str. K-12 substr. DH10B
Category: Metabolite Pathway / Metabolic
Propagated by homology from SMP0002070

Summary:
The enzymes involved in the decarboxylation of succinate to propionate are encoded in the Escherichia coli operon. A CoA transferase reaction is catalyzed by YgfH with succinyl CoA and propionyl CoA donating and succinate and propionate accepting. Sbm, sleeping beauty mutase or methylmalonyl-CoA mutase, is an apoenzyme that is activated by binding of adenosylcobalamin. Sbm catalyzes the methylmalonyl CoA mutase reaction. The metabolic function if this pathway is still unknown.

References:
PMID 1355087, PMID 18950999, PMID 9278503, PMID 16738553, PMID 10769117